One subsystem of ecModel_batch (SysBioChalmers/EnzymeConstrained_humanModels), a genome-scale metabolic model of Homo sapiens: 59 reactions and 11 genes.

- (10Z)-heptadecenoyl-CoA + 7 CoA + 6 FAD + 7 H2O + 7 NAD+ → 7 acetyl-CoA + 6 FADH2 + 7 H+ + 7 NADH + propanoyl-CoA in the mitochondria. HMR 3396, no gene assigned.
- 9-heptadecenoyl-CoA + 7 CoA + 6 FAD + 7 H2O + 7 NAD+ → 7 acetyl-CoA + 6 FADH2 + 7 H+ + 7 NADH + propanoyl-CoA in the mitochondria. HMR 3397, no gene assigned.
- FAD + heneicosanoyl-CoA → pmet_HMR_3170 in the mitochondria. (arm), encoded by ACADVL or ACADM or ACAD9.
- 6.825e-06 prot_P49748 [extracellular] + pmet_HMR_3170 [mitochondria] → (2E)-heneicosenoyl-CoA [mitochondria] + FADH2 [mitochondria]. (No1), encoded by ACADVL.
- (2E)-heneicosenoyl-CoA [mitochondria] + H2O [mitochondria] + 4.9017e-08 prot_P30084 [extracellular] + 4.9017e-08 prot_P40939 [extracellular] + 4.9017e-08 prot_Q08426 [extracellular] → 3-hydroxyheneicosanoyl-CoA [mitochondria]. (No1), encoded by HADHA and EHHADH and ECHS1.
- 3-hydroxyheneicosanoyl-CoA [mitochondria] + NAD+ [mitochondria] + 1.5288e-07 prot_P40939 [extracellular] + 1.5288e-07 prot_Q16836 [extracellular] + 1.5288e-07 prot_Q99714 [extracellular] → 3-oxoheneicosanoyl-CoA [mitochondria] + H+ [mitochondria] + NADH [mitochondria]. (No1), encoded by HSD17B10 and HADHA and HADH.
- 3-oxoheneicosanoyl-CoA [mitochondria] + CoA [mitochondria] + 1.8769e-05 prot_P40939 [extracellular] + 1.8769e-05 prot_P42765 [extracellular] + 1.8769e-05 prot_P55084 [extracellular] → acetyl-CoA [mitochondria] + nonadecanoyl-CoA [mitochondria]. (No1), encoded by HADHA and HADHB and ACAA2.
- FAD + nonadecanoyl-CoA → pmet_HMR_3174 in the mitochondria. (arm), encoded by ACADVL or ACADM or ACAD9.
- 6.825e-06 prot_P49748 [extracellular] + pmet_HMR_3174 [mitochondria] → (2E)-nonadecenoyl-CoA [mitochondria] + FADH2 [mitochondria]. (No1), encoded by ACADVL.
- (2E)-nonadecenoyl-CoA [mitochondria] + H2O [mitochondria] + 4.9017e-08 prot_P30084 [extracellular] + 4.9017e-08 prot_P40939 [extracellular] + 4.9017e-08 prot_Q08426 [extracellular] → 3-hydroxynonadecanoyl-CoA [mitochondria]. (No1), encoded by HADHA and EHHADH and ECHS1.
- 3-hydroxynonadecanoyl-CoA [mitochondria] + NAD+ [mitochondria] + 1.5288e-07 prot_P40939 [extracellular] + 1.5288e-07 prot_Q16836 [extracellular] + 1.5288e-07 prot_Q99714 [extracellular] → 3-oxononadecanoyl-CoA [mitochondria] + H+ [mitochondria] + NADH [mitochondria]. (No1), encoded by HSD17B10 and HADHA and HADH.
- 3-oxononadecanoyl-CoA [mitochondria] + CoA [mitochondria] + 1.8769e-05 prot_P40939 [extracellular] + 1.8769e-05 prot_P42765 [extracellular] + 1.8769e-05 prot_P55084 [extracellular] → acetyl-CoA [mitochondria] + heptadecanoyl-CoA [mitochondria]. (No1), encoded by HADHA and HADHB and ACAA2.
- FAD + heptadecanoyl-CoA → pmet_HMR_3178 in the mitochondria. (arm), encoded by ACADVL or ACADM or ACAD9.
- 6.825e-06 prot_P49748 [extracellular] + pmet_HMR_3178 [mitochondria] → (2E)-heptadecenoyl-CoA [mitochondria] + FADH2 [mitochondria]. (No1), encoded by ACADVL.
- (2E)-heptadecenoyl-CoA [mitochondria] + H2O [mitochondria] + 4.9017e-08 prot_P30084 [extracellular] + 4.9017e-08 prot_P40939 [extracellular] + 4.9017e-08 prot_Q08426 [extracellular] → 3-hydroxyheptadecanoyl-CoA [mitochondria]. (No1), encoded by HADHA and EHHADH and ECHS1.
- 3-hydroxyheptadecanoyl-CoA [mitochondria] + NAD+ [mitochondria] + 1.5288e-07 prot_P40939 [extracellular] + 1.5288e-07 prot_Q16836 [extracellular] + 1.5288e-07 prot_Q99714 [extracellular] → 3-oxoheptadecanoyl-CoA [mitochondria] + H+ [mitochondria] + NADH [mitochondria]. (No1), encoded by HSD17B10 and HADHA and HADH.
- 3-oxoheptadecanoyl-CoA [mitochondria] + CoA [mitochondria] + 1.8769e-05 prot_P40939 [extracellular] + 1.8769e-05 prot_P42765 [extracellular] + 1.8769e-05 prot_P55084 [extracellular] → acetyl-CoA [mitochondria] + pentadecanoyl-CoA [mitochondria]. (No1), encoded by HADHA and HADHB and ACAA2.
- FAD + pentadecanoyl-CoA → pmet_HMR_3182 in the mitochondria. (arm), encoded by ACADVL or ACADM or ACAD9.
- 6.825e-06 prot_P49748 [extracellular] + pmet_HMR_3182 [mitochondria] → (2E)-pentadecenoyl-CoA [mitochondria] + FADH2 [mitochondria]. (No1), encoded by ACADVL.
- (2E)-pentadecenoyl-CoA [mitochondria] + H2O [mitochondria] + 4.9017e-08 prot_P30084 [extracellular] + 4.9017e-08 prot_P40939 [extracellular] + 4.9017e-08 prot_Q08426 [extracellular] → 3-hydroxypentadecanoyl-CoA [mitochondria]. (No1), encoded by HADHA and EHHADH and ECHS1.
- 3-hydroxypentadecanoyl-CoA [mitochondria] + NAD+ [mitochondria] + 1.5288e-07 prot_P40939 [extracellular] + 1.5288e-07 prot_Q16836 [extracellular] + 1.5288e-07 prot_Q99714 [extracellular] → 3-oxopentadecanoyl-CoA [mitochondria] + H+ [mitochondria] + NADH [mitochondria]. (No1), encoded by HSD17B10 and HADHA and HADH.
- 3-oxopentadecanoyl-CoA [mitochondria] + CoA [mitochondria] + 1.8769e-05 prot_P40939 [extracellular] + 1.8769e-05 prot_P42765 [extracellular] + 1.8769e-05 prot_P55084 [extracellular] → acetyl-CoA [mitochondria] + tridecanoyl-CoA [mitochondria]. (No1), encoded by HADHA and HADHB and ACAA2.
- FAD + tridecanoyl-CoA → pmet_HMR_3186 in the mitochondria. (arm), encoded by ACADVL or ACADM or ACAD9.
- 6.825e-06 prot_P49748 [extracellular] + pmet_HMR_3186 [mitochondria] → (2E)-tridecenoyl-CoA [mitochondria] + FADH2 [mitochondria]. (No1), encoded by ACADVL.
- (2E)-tridecenoyl-CoA [mitochondria] + H2O [mitochondria] + 4.9017e-08 prot_P30084 [extracellular] + 4.9017e-08 prot_P40939 [extracellular] + 4.9017e-08 prot_Q08426 [extracellular] → 3-hydroxytridecanoyl-CoA [mitochondria]. (No1), encoded by HADHA and EHHADH and ECHS1.
- 3-hydroxytridecanoyl-CoA [mitochondria] + NAD+ [mitochondria] + 1.5288e-07 prot_P40939 [extracellular] + 1.5288e-07 prot_Q16836 [extracellular] + 1.5288e-07 prot_Q99714 [extracellular] → 3-oxotridecanoyl-CoA [mitochondria] + H+ [mitochondria] + NADH [mitochondria]. (No1), encoded by HSD17B10 and HADHA and HADH.
- 3-oxotridecanoyl-CoA [mitochondria] + CoA [mitochondria] + 1.8769e-05 prot_P40939 [extracellular] + 1.8769e-05 prot_P42765 [extracellular] + 1.8769e-05 prot_P55084 [extracellular] → acetyl-CoA [mitochondria] + undecanoyl-CoA [mitochondria]. (No1), encoded by HADHA and HADHB and ACAA2.
- FAD + undecanoyl-CoA → pmet_HMR_3190 in the mitochondria. (arm), encoded by ACADM or ACAD9.
- 1.4468e-05 prot_P11310 [extracellular] + pmet_HMR_3190 [mitochondria] → (2E)-undecenoyl-CoA [mitochondria] + FADH2 [mitochondria]. (No1), encoded by ACADM.
- (2E)-undecenoyl-CoA [mitochondria] + H2O [mitochondria] + 4.9017e-08 prot_P30084 [extracellular] + 4.9017e-08 prot_P40939 [extracellular] + 4.9017e-08 prot_Q08426 [extracellular] → 3-hydroxyundecanoyl-CoA [mitochondria]. (No1), encoded by HADHA and EHHADH and ECHS1.
- 3-hydroxyundecanoyl-CoA [mitochondria] + NAD+ [mitochondria] + 1.5288e-07 prot_P40939 [extracellular] + 1.5288e-07 prot_Q16836 [extracellular] + 1.5288e-07 prot_Q99714 [extracellular] → 3-oxoundecanoyl-CoA [mitochondria] + H+ [mitochondria] + NADH [mitochondria]. (No1), encoded by HSD17B10 and HADHA and HADH.
- 3-oxoundecanoyl-CoA [mitochondria] + CoA [mitochondria] + 1.8769e-05 prot_P40939 [extracellular] + 1.8769e-05 prot_P42765 [extracellular] + 1.8769e-05 prot_P55084 [extracellular] → acetyl-CoA [mitochondria] + nonanoyl-CoA [mitochondria]. (No1), encoded by HADHA and HADHB and ACAA2.
- FAD + nonanoyl-CoA → pmet_HMR_3194 in the mitochondria. (arm), encoded by ACADM or ACAD9.
- 1.4468e-05 prot_P11310 [extracellular] + pmet_HMR_3194 [mitochondria] → (2E)-nonenoyl-CoA [mitochondria] + FADH2 [mitochondria]. (No1), encoded by ACADM.
- (2E)-nonenoyl-CoA [mitochondria] + H2O [mitochondria] + 4.9017e-08 prot_P30084 [extracellular] + 4.9017e-08 prot_P40939 [extracellular] + 4.9017e-08 prot_Q08426 [extracellular] → 3-hydroxynonanoyl-CoA [mitochondria]. (No1), encoded by HADHA and EHHADH and ECHS1.
- 3-hydroxynonanoyl-CoA [mitochondria] + NAD+ [mitochondria] + 1.5288e-07 prot_P40939 [extracellular] + 1.5288e-07 prot_Q16836 [extracellular] + 1.5288e-07 prot_Q99714 [extracellular] → 3-oxononanoyl-CoA [mitochondria] + H+ [mitochondria] + NADH [mitochondria]. (No1), encoded by HSD17B10 and HADHA and HADH.
- 3-oxononanoyl-CoA [mitochondria] + CoA [mitochondria] + 1.8769e-05 prot_P40939 [extracellular] + 1.8769e-05 prot_P42765 [extracellular] + 1.8769e-05 prot_P55084 [extracellular] → acetyl-CoA [mitochondria] + heptanoyl-CoA [mitochondria]. (No1), encoded by HADHA and HADHB and ACAA2.
- FAD + heptanoyl-CoA → pmet_HMR_3198 in the mitochondria. (arm), encoded by ACADM or ACAD9.
- 1.4468e-05 prot_P11310 [extracellular] + pmet_HMR_3198 [mitochondria] → (2E)-heptenoyl-CoA [mitochondria] + FADH2 [mitochondria]. (No1), encoded by ACADM.
- (2E)-heptenoyl-CoA [mitochondria] + H2O [mitochondria] + 4.9017e-08 prot_P30084 [extracellular] + 4.9017e-08 prot_P40939 [extracellular] + 4.9017e-08 prot_Q08426 [extracellular] → 3-hydroxyheptanoyl-CoA [mitochondria]. (No1), encoded by HADHA and EHHADH and ECHS1.
- 3-hydroxyheptanoyl-CoA [mitochondria] + NAD+ [mitochondria] + 1.5288e-07 prot_P40939 [extracellular] + 1.5288e-07 prot_Q16836 [extracellular] + 1.5288e-07 prot_Q99714 [extracellular] → 3-oxoheptanoyl-CoA [mitochondria] + H+ [mitochondria] + NADH [mitochondria]. (No1), encoded by HSD17B10 and HADHA and HADH.
- 3-oxoheptanoyl-CoA [mitochondria] + CoA [mitochondria] + 1.8769e-05 prot_P40939 [extracellular] + 1.8769e-05 prot_P42765 [extracellular] + 1.8769e-05 prot_P55084 [extracellular] → acetyl-CoA [mitochondria] + pentanoyl-CoA [mitochondria]. (No1), encoded by HADHA and HADHB and ACAA2.
- FAD [mitochondria] + pentanoyl-CoA [mitochondria] + 1.1338e-05 prot_P45954 [extracellular] → (2E)-pentenoyl-CoA [mitochondria] + FADH2 [mitochondria]. (No1), encoded by ACADSB.
- (2E)-pentenoyl-CoA [mitochondria] + H2O [mitochondria] + 4.9017e-08 prot_P30084 [extracellular] + 4.9017e-08 prot_P40939 [extracellular] + 4.9017e-08 prot_Q08426 [extracellular] → 3-hydroxypentanoyl-CoA [mitochondria]. (No1), encoded by HADHA and EHHADH and ECHS1.
- 3-hydroxypentanoyl-CoA [mitochondria] + NAD+ [mitochondria] + 1.5288e-07 prot_P40939 [extracellular] + 1.5288e-07 prot_Q16836 [extracellular] + 1.5288e-07 prot_Q99714 [extracellular] → 3-oxopentanoyl-CoA [mitochondria] + H+ [mitochondria] + NADH [mitochondria]. (No1), encoded by HSD17B10 and HADHA and HADH.
- 3-oxopentanoyl-CoA [mitochondria] + CoA [mitochondria] + 1.8769e-05 prot_P40939 [extracellular] + 1.8769e-05 prot_P42765 [extracellular] + 1.8769e-05 prot_P55084 [extracellular] → acetyl-CoA [mitochondria] + propanoyl-CoA [mitochondria]. (No1), encoded by HADHA and HADHB and ACAA2.
- 2.8637e-08 prot_Q9H845 [extracellular] + pmet_HMR_3198 [mitochondria] → (2E)-heptenoyl-CoA [mitochondria] + FADH2 [mitochondria]. (No2), encoded by ACAD9.
- 2.8637e-08 prot_Q9H845 [extracellular] + pmet_HMR_3194 [mitochondria] → (2E)-nonenoyl-CoA [mitochondria] + FADH2 [mitochondria]. (No2), encoded by ACAD9.
- 2.8637e-08 prot_Q9H845 [extracellular] + pmet_HMR_3190 [mitochondria] → (2E)-undecenoyl-CoA [mitochondria] + FADH2 [mitochondria]. (No2), encoded by ACAD9.
- 1.4468e-05 prot_P11310 [extracellular] + pmet_HMR_3186 [mitochondria] → (2E)-tridecenoyl-CoA [mitochondria] + FADH2 [mitochondria]. (No2), encoded by ACADM.
- 2.8637e-08 prot_Q9H845 [extracellular] + pmet_HMR_3186 [mitochondria] → (2E)-tridecenoyl-CoA [mitochondria] + FADH2 [mitochondria]. (No3), encoded by ACAD9.
- 1.4468e-05 prot_P11310 [extracellular] + pmet_HMR_3182 [mitochondria] → (2E)-pentadecenoyl-CoA [mitochondria] + FADH2 [mitochondria]. (No2), encoded by ACADM.
- 2.8637e-08 prot_Q9H845 [extracellular] + pmet_HMR_3182 [mitochondria] → (2E)-pentadecenoyl-CoA [mitochondria] + FADH2 [mitochondria]. (No3), encoded by ACAD9.
- 1.4468e-05 prot_P11310 [extracellular] + pmet_HMR_3178 [mitochondria] → (2E)-heptadecenoyl-CoA [mitochondria] + FADH2 [mitochondria]. (No2), encoded by ACADM.
- 2.8637e-08 prot_Q9H845 [extracellular] + pmet_HMR_3178 [mitochondria] → (2E)-heptadecenoyl-CoA [mitochondria] + FADH2 [mitochondria]. (No3), encoded by ACAD9.
- 1.4468e-05 prot_P11310 [extracellular] + pmet_HMR_3174 [mitochondria] → (2E)-nonadecenoyl-CoA [mitochondria] + FADH2 [mitochondria]. (No2), encoded by ACADM.
- 2.8637e-08 prot_Q9H845 [extracellular] + pmet_HMR_3174 [mitochondria] → (2E)-nonadecenoyl-CoA [mitochondria] + FADH2 [mitochondria]. (No3), encoded by ACAD9.
- 1.4468e-05 prot_P11310 [extracellular] + pmet_HMR_3170 [mitochondria] → (2E)-heneicosenoyl-CoA [mitochondria] + FADH2 [mitochondria]. (No2), encoded by ACADM.
- 2.8637e-08 prot_Q9H845 [extracellular] + pmet_HMR_3170 [mitochondria] → (2E)-heneicosenoyl-CoA [mitochondria] + FADH2 [mitochondria]. (No3), encoded by ACAD9.

Genes: ACADVL, ACADM, ACAD9, HADHA, EHHADH, ECHS1, HSD17B10, HADH, HADHB, ACAA2, ACADSB

Subsystem: Beta oxidation of odd-chain fatty acids (mitochondrial)